AGORA2 Escherichia coli O157 H7 str 1125: Exchange/demand reaction
Organism: Escherichia coli O157 H7 str 1125
571 reactions and 105 genes.

- ATP + Water → ADP + proton + hydrogenphosphate in the cytosol. Demand for ATP, Cytosolic, no gene assigned.
- → DNA replication in the cytosol. DNA replication, encoded by unknown genes and ECF_RS20680 and ECF_RS10845 and ECF_RS01495 and ECF_RS12530 and ECF_RS05235 and ECF_RS01280 and unknown genes and ECF_RS21370 and ECF_RS04115 and ECF_RS16750 and ECF_RS10835 and unknown gene and (ECF_RS11310 or ECF_RS00050 or ECF_RS28965) and unknown gene and ECF_RS22090 and unknown gene and ECF_RS01430 and ECF_RS07750 and ECF_RS09090 and ECF_RS10850.
- → Protein biosynthesis in the cytosol. Protein biosynthesis, encoded by ECF_RS06645 and ECF_RS18285 and unknown gene and ECF_RS00525 and ECF_RS18315 and ECF_RS0125920 and ECF_RS18950 and ECF_RS18395 and ECF_RS20700 and ECF_RS18945 and ECF_RS18305 and ECF_RS18220 and ECF_RS18345 and ECF_RS15835 and ECF_RS18290 and ECF_RS24395 and ECF_RS24210 and unknown gene and ECF_RS02530 and ECF_RS15840 and ECF_RS00715 and ECF_RS18060 and ECF_RS0125910 and ECF_RS15070 and (ECF_RS11655 or ECF_RS13485) and (ECF_RS12525 or ECF_RS03465 or ECF_RS08700) and ECF_RS18280 and ECF_RS15030 and ECF_RS04165 and ECF_RS21660 and unknown gene and ECF_RS15820 and ECF_RS14410 and ECF_RS15825 and ECF_RS18355 and ECF_RS17085 and ECF_RS00815 and ECF_RS01285 and ECF_RS18320 and ECF_RS18225 and ECF_RS18350 and ECF_RS00530 and ECF_RS24385 and ECF_RS15830 and ECF_RS18270 and ECF_RS07795 and ECF_RS18260 and ECF_RS16215 and ECF_RS0125915 and ECF_RS10855 and ECF_RS06650 and ECF_RS18365 and ECF_RS02355 and ECF_RS18310 and ECF_RS18300 and ECF_RS18330 and (ECF_RS18340 or ECF_RS03470) and ECF_RS17100 and ECF_RS18265 and ECF_RS18275 and ECF_RS07280 and ECF_RS20605 and ECF_RS18250 and ECF_RS0125640 and ECF_RS18295 and ECF_RS00710 and unknown gene and ECF_RS22100 and ECF_RS19210 and ECF_RS0125925 and ECF_RS18955 and ECF_RS06315 and ECF_RS24390 and ECF_RS19915 and ECF_RS18325 and ECF_RS06310 and ECF_RS18255.
- → RNA transcription in the cytosol. RNA transcription, encoded by ECF_RS07005 and unknown gene and ECF_RS24400 and ECF_RS18360 and ECF_RS01330 and ECF_RS01275 and ECF_RS24405 and unknown gene and ECF_RS10860 and ECF_RS17095 and ECF_RS04760 and unknown gene and ECF_RS00795.
Boundary reactions, cytosol, leaves the system: 4-Hydroxy-benzyl alcohol; 5-deoxyribose; 5-Methylthio-D-ribose; S-Adenosyl-4-methylthio-2-oxobutanoate; glycolaldehyde; Hydroquinone; Sodium; Biotin; 5-Deoxyadenosine; glycine betaine; KDO(2)-lipid IV(A) with laurate; [ThiS protein].
Boundary reactions, cytosol, both ways: 4,5-dihydroxy-2,3-pentanedione; Produced biomass; Peptidoglycan polymer (n-1 subunits); 5,6-Dimethylbenzimidazole; Sulfur; Thiocarboxy-[ThiS protein].
Boundary reactions, extracellular space, both ways: 1,5-Diaminopentane; 1-hydroxy S-ibuprofen; 1-hydroxy S-ibuprofen-glucuronide; 1-OH-midazolam-glucuronide; 1-OH-midazolam; 2-Dehydro-3-deoxy-D-gluconate; 2-Demethylmenaquinone 8; 2-hydroxy-atorvastatin-acid / ortho-hydroxy-atorvastatin acid; 2-hydroxy-atorvastatin-acyl-glucuronide; 2-hydroxy-atorvastatin-lactone / ortho-hydroxy-atorvastatin lactone; 2-hydroxy-atorvastatin-lactone-glucuronide; 2-hydroxy-S-ibuprofen; 2-hydroxy S-ibuprofen-glucuronide; 2-Oxobutanoate; 2-Hydroxycarbamazepine; 2-Hydroxy Carbamazepine Glucuronide; 2-Hydroxymetronidazole; 2-Hydroxymetronidazole Glucuronide; L-dopa; 3-hydroxy S-ibuprofen; 3-hydroxy S-ibuprofen-glucuronide; 3-methoxy-acetaminophen; 3-Hydroxycarbamazepine; 3-Hydroxy Carbamazepine Glucuronide; 3-Hydroxydesloratadine; 3-Hydroxydesloratadine Glucuronide; 3-Hydroxy N-Desethylamiodarone (3-Hydroxy_MDEA) (M8); 3-Hydroxy N-Desethylamiodarone Glucuronide (3-Hydroxy_MDEA_Glc) (M15); 3-Hydroxymorphinan; 3-Hydroxymorphinan O-Glucuronide; 4-Aminobutanoate; 4-Aminobenzoate; 4-Dehydroxytempol; 4-Dehydroxytempol 1-O-Glucuronide; 4-OH-midazolam-glucuronide; 4-Hydroxydiclofenac; 4-Hydroxydiclofenac Glucuronide; 4-Hydroxybenzyl Ketoprofen; 4-Hydroxybenzyl Ketoprofen Glucuronide; 4-Hydroxy Levamisole (M1); 4-Hydroxy Levamisole Glucuronide; 4-Hydroxymethamphetamine; 4-Hydroxymethamphetamine Glucuronide; 4-Hydroxypropanolol; 4-Hydroxypropranolol Glucuronide; 4-Hydroxytriazolam; 4-Hydroxy Triazolam Glucuronide; 4-Hydroxyvoriconazole; 4-Hydroxyvoriconazole Glucuronide; 4-OH-midazolam; 5-Aminosalicylic Acid (Mesalamine); 5-Fluorouracil; 5-Methyltetrahydrofolate; 5-Hydroxy-Sulfapyridine; 5-Hydroxy-Sulfapyridine-O-Glucuronide; 5-hydroxy-fluvastatin; 5-hydroxy-fluvastatin-glucuronide; 6-beta-OH-gliclazide; 6-beta-OH-gliclazide-glucuronide; 6-hydroxy-fluvastatin; 6-hydroxy-fluvastatin-glucuronide; 7-Aminoclonazepam; 7-beta-OH-gliclazide; 7-beta-OH-gliclazide-glucuronide; 7-Dehydrochenodeoxycholate; 3alpha,12alpha-Dihydroxy-7-oxo-5beta-cholanate; 7-hydroxy-Efavirenz; 7-hydroxy-Efavirenz Glucuronide; 8,14-Dihydroxyefavirenz; 8,14-Dihydroxyefavirenz Glucuronide; 8-hydroxy-Efavirenz; 8-hydroxy-Efavirenz Glucuronide; chenodeoxycholate; L-cysteate(1-); N-Hydroxylated Phenacetin; N-Hydroxylated Phenacetin Glucuronide; R-6-Hydroxywarfarin; R-6-Hydroxywarfarin Glucuronate; R-7-Hydroxywarfarin; R-7-Hydroxy Warfarin Glucuronate; R-8-Hydroxywarfarin; R-8-Hydroxywarfarin Glucuronate; S-4-Hydroxywarfarin; S-4-Hydroxywarfarin Glucuronate; S-6-Hydroxywarfarin; S-6-Hydroxywarfarin Glucuronate; Acetate; N-Acetyl-5-Aminosalicylic Acid; Acetyl 4-Aminobenzoylglycine; Acetyl 4-Aminobenzoylglycine Glucuronide; Acetaldehyde; N-acetyl-D-glucosamine; N-Acetylisoniazid; acetaminophen/ paracetamol; Acetaminophen Glucuronide; Acetaminophen glucuronide; N-acetylneuraminate; Adenosine; Adenosylcobalamin; 2-Oxoglutarate; D-alanine; L-alanine; L-alanyl-L-aspartate; L-alanyl-L-glutamine; L-alanyl-L-glutamate; L-alanylglycine; L-alanyl-L-histidine; L-alanyl-L-leucine; L-alanyl-L-threonine; Allantoin; 4-Hydroxyalprazolam; 4-Hydroxyalprazolam Glucuronide; Alpha-Hydroxyalprazolam; Alpha-Hydroxyalprazolam Glucuronide; Desmethylalfentanil (AM14); Desmethylalfentanil Glucuronide (AM14 Glucuronide); AM1c (cyclosporine); AM1c-glucuronide (cyclosporine); N-(4-Hydroxyphenyl)Propanamide (AM5); N-(4-Hydroxyphenyl)Propanamide Glucuronide (AM5 Glucuronide); Desmethylnoralfentanil (AM6); Desmethylnoralfentanil Glucuronide (AM6 Glucuronide); Amiodarone; Carboxylamiodarone (M12); Carboxylamiodarone Glucuronide (M19); Amiodarone Glucuronide (M16); 4-Aminobenzoylglycine; 4-Aminobenzoylglycine Glucuronide; Oxidation Product Of M3 M6; Amantadine M6 Glucuronide; 7-Amino Nitrozepam; L-arabinose; Arbutin; L-arginine; L-asparagine; arsenite; arsenate; L-aspartate; atorvastatin-acid; atorvastatin-acyl-glucuronide / G2; atorvastatin-ether-glucuronide -G1; atorvastatin-lactone; atorvastatin-lactone-ether-glucuronide / G3; (Bis-(P-Hydroxyphenyl)-Pyridyl-2-Methane; Bis-(P-Hydroxy-Phenyl)-Pyridyl-2-Methane Glucuronide; BILR 355; BILR M10; BILR M12; BILR M14; BILR M15.
Boundary reactions, extracellular space, both ways: BILR M16; BILR M7; Bosentan; Bosentan Glucuronide; Biotin; butanesulfonate; benzoate; Benzoic Acid Glucuronide; Benzamide; calcium(2+); S-carboxy ibuprofen; S-carboxy ibuprofen glucuronide; Cob(I)alamin; Cob(II)alamin; Carbamazepine; Carbamazepine Glucuronide; Cadmium; CD6168; CD6168 Glucuronide; L-cysteinylglycine; Chloramphenicol; Chloramphenicol 3-Glucuronide; Choline; Cholate; Citrate; Chloride; Celecoxib; Carboxycelecoxib; Carboxycelecoxib Glucuronide; Celecoxib Glucuronide; Clopidogrel Carboxylic Acid; Clopidogrel Acyl-Beta-D-Glucuronide; Carbon dioxide; Co2+; L-Carnitine; cerivastatin-M1; cerivastatin-M23; cytosine; crotonobetaine; Cu2+; cerivastatin-M1-glucuronide; cerivastatin-M23-glucuronide; Cyanate; Cytidine; Clonazepam; Deaminated Amiodarone (M5); Deaminated Amiodarone Glucuronide (M14); 2-deoxyadenosine; Diclofenac; Diclofenac Acyl Glucuronide; Deoxycytidine; Di-N-Desethylamiodarone (DDEA); Di-N-Desethylamiodarone Glucuronide Conjugate (DDEA_Glc); Desmethylastemizole; Desmethylastemozole Glucuronide; Gemcitabine; 2,2-Difluorodeoxyuridine; Deoxyguanosine; 2,3-dihydroxicinnamic acid; 3-(2,3-Dihydroxyphenyl)propanoate; Digoxin; Digoxin 16-Glucuronide; Deoxyinosine; Deleobuvir; Deleobuvir Glucuronide; Dimethylamine; Dimethyl sulfide; Dimethyl sulfoxide; 5-O-Desmethyl Donepezil; 6-O-Desmethyldonepezil; Donepezil Metabolite M11; Donepezil Metabolite M12; Donepezil Metabolite M13; Donepezil Metabolite M14; Donepezil Metabolite M9; Etravarine Dihydroxylated (M4, M5, M6); Etravarine Dihydroxylated Glucuronide; Dihydroxyvoriconazole; Dihydroxyvoriconazole Glucuronide; Dopamine; 2-deoxy-D-ribose; Deoxyuridine; Dextrorphan; Dextrorphan O-Glucuronide; Efavirenz; Efavirenz Glucuronide; Eltrombopag; Eltrombopag Glucuronide (M2); Eltrombopag M3 (Glucuronide Conjugate); Eltrombopag M4 (Glucuronide Conjugate); Estradiol c; 17beta-estradiol 3-glucosiduronic acid; Estriol c; 16-Glucuronide-estriol; Estrone cytosol; estrone 3-glucosiduronic acid; Ethanolamine; ethanesulfonate; Ethanol; Ezetimibe; Ezetimibe Glucuronide; formaldehyde; 5-Fluorocytosine; Fe2+; Fe3+; Ferrichrome; Folate; Formate; D-Fructose; D-Fructuronate; L-Fucose 1-phosphate; Fumarate; fluvastatin; fluvstatin-glucuronide; des-isopropyl-dihydro-fluvastatin-tetranor; des-isopropyl-dihydro-fluvastatin-tetranor-glucuronide; D-Glucose 6-phosphate; D-Galactose; D-Galactarate; D-Galactonate; galactitol; D-Galacturonate; D-Glucosamine; gamma-butyrobetaine; glucuronide-conjugate of 3-methoxy-acetaminophen; D-glucose; D-gluconate; D-glucarate(2-); D-glucuronate; L-glutamine; Galantamine; Galantamine Glucuronide; L-glutamate; Glycine; Glycyl-L-asparagine; Glycyl-L-aspartate; glycine betaine; Glycerol; Glycerol 3-phosphate; Gly-Cys; Glycyl-L-glutamine; Glycyl-L-glutamate; Glycylleucine; Glycyl-L-methionine; Glycylphenylalanine; Glycylproline; Glycyl-L-tyrosine; Gemfibrozil; Gemfibrozil 1-O-Beta-Glucuronide; Gemfibrozil M1 (4-Ring Hydroxylated Metabolite).
Boundary reactions, extracellular space, both ways: Gemfibrozil M2 (Benzyl Alcohol Metabolite); Gemfibrozil M3 (Benzoic Acid Metabolite); M3 Glucuronide; M2 Glucuronide; M1 Glucuronide; Guanosine; glucuronide-thiomethyl-acetaminophen conjugate; proton; Hydrogen; Water; Hexadecanoate (n-C16:0); hexanesulfonate; Hg2+; L-histidine; Hesperetin; Hesperetin 3,7-Diglucuronide; Hesperetin 3-O-Glucuronide (Aglycone Of Hesperidin); Hesperetin 3-O-Sulfate; Hesperetin 3-O-Glucuronide 7-Sulfate; Hesperetin 7-O-Glucuronide (Aglycone Of Hesperidin); Hesperetin 7-O-Sulfate; Hesperetin 7-O-Glucuronide 3-Sulfate; Hypoxanthine; ibuprofen-S; ibuprofen acyl glucuronide; L-Idonate; L-isoleucine; Indomethacin; Indomethacin Glucuronide; indole-3-acetate; Indole; Inosine; Indinavir; Indanyl Glucuronide M1; Isethionic acid; Isoniazid; Isosorbide 5-Mononitrate; Isosorbide 5-Mononitrate 2-Beta-D-Glucuronide; potassium; Ketoprofen (2-(3-Benzoylphenyl)Propionic Acid); Ketoprofen Glucuronide; D-lactate; L-lactate; Lactulose; Lactose; L-leucine; Losartan-E3174/ losartan-M6; Losartan; Losartan-N1-glucuronide; Losartan-M4 (glucuronide derivative); Losartan-N2-glucuronide / Losartan-M7; L-lysine; L-malate; Maltose; Maltohexaose; maltotriose; D-Mannose; D-Mannose 6-phosphate; mannotriose (beta-1,4); Midazolam; Midazolam Glucuronide; Midazolam-Glucuronide; Melibiose; methanol; D-Methionine; L-methionine; L-methionyl-L-alanine; L-methionine-R-sulfoxide; L-Methionine Sulfoxide; magnesium; Misonidazole; Misonidazole Glucuronide; Mn2+; D-Mannitol; 3-(n-Morpholino)Propanesulfonic Acid; Menaquinone 7; Menaquinone 8; Morphine; Morphine 3-Glucuronide; Morphine 6-Glucuronide; methanesulfonate; Metronidazole; Metronidazole Beta-D-Glucuronide; Sodium; Nicotinate; Nicotinamide; Nitrosochloramphenicol; Ammonium; NMN; Nitrite; Nitrate; Nisoldipine (M5); Nisoldipine (M5) Glucuronide; Norverapamil; Norverapamil Glucuronide; Nitrazepam, Benzalin, Neozepam; O2; octadecanoate (n-C18:0); O-Desmethylepigalantamine; O-Desmethylepigalantamine Glucuronide; O-Desmethylgalantamine; O-Desmethylgalantamine Glucuronide; Etravarine Monohydroxylated (M1, M2, M3); Etravarine Monohydroxylated Glucuronide (M7); P-Hydroxyphenobarbital; Phenobarbital O-Glucuronide; Ornithine; phenylacetate; Lead; p-Cresol; L-phenylalanine; Protoheme; p-hydroxyphenylpropionic acid; 3-(3-Hydroxyphenyl)Propionate Glucuronide; Phenacetin Glucuronide; hydrogenphosphate; Pimelate; (R)-Pantothenate; Propionate; Diphosphate; Phenylpropanoate; L-proline; Probenecid; Probenecid Acyl Beta-D-Glucuronide; Prontosil; Prontosil Glucuronide; Propranolol; Propranolol Glucuronide; Paroxetine Mi; Paroxetine Mii; Paroxetine Mii Glucuronide; Paroxetine Mi Glucuronide; Putrescine; pitavastatin; pitavastatin-glucuronide; pravastatin; pravastatin glucuronide; Pyridoxamine; Pyridoxal; Pyridoxine; Ubiquinone-8; R406; Lactam N-Glucuronide Of R406; R529; Glucuronide R529; R788 (Fostamatinib); Regorafenib; regorafenib-N-ß-glucuronide; Repaglinide; Repaglinide Acyl-Beta-D-Glucuronide.
Boundary reactions, extracellular space, both ways: D-ribose; Riboflavin; SKF 104557 (N-Despropyl Ropinirole); SKF 104557 Carbamyl Glucuronide; SKF 96990; SKF 96990 Glucuronide; Hydroxy Ropinirole; SKF 89124 Glucuronide; rosuvastatin; rosuvastatin-glucuronide; Salicin; Sb-611855 (Intermediate Of M3); Sb_Y (Intermediate Of M4); D-glucitol; SCH 488128; SCH 57871; SCH 57871 Glucuronide; selenate; selenite; D-serine; L-serine; Nw 1689 (N-Dealkylated Safinamide); Nw 1689 Acyl Glucuronide; Sulfathiazole; Sulfathiazole Glucuronide; Siroheme; simvastatin-acyl-glucuronide; 2-Sulfamoylacetylphenol; 2-Sulfamoylacetylphenol Glucuronide; simvastatin dihydroxy acid form; SN-38; SN38 glucuronide; sulfate; Spermidine; Sulfinpyrazone; Sulfinpyrazone Glucuronide; Sulfinpyrazone Sulfone; Sulfinpyrazone Sulfone Glucuronide; Sitagliptin; Sitagliptin M3 (Ether Glucuronide Conjugate Of A Hydroxylated Derivative); Sitagliptin M4 (N-Carbomyl Glucuronide Conjugate); Succinate; Sucrose; sulfoacetate; D-Tagaturonate; N-(2-Methyl-3-Chlorophenyl)-Anthranilic Acid; Taurine; Troglitazone; Troglitazone Glucuronide; 5,6,7,8-Tetrahydrofolate; Thiamin; L-threonine; thiomethyl-sulphoxide-conjugate-acetaminophen; Thymidine; Tolfenamic Acid; Tolfenamic Acid 1A; Tolfenamic Acid 1B; Tolfenamic Acid 1X; Tolfenamic Acid 2; Tolfenamic Acid 2A; Tolfenamic Acid 3; Tolfenamic Acid 4; N-(2-Hydroxymethyl-3-Chlorophenyl)-Anthranilic Acid; N-(2-Hydroxymethyl-3-Chloro-4-Hydroxyphenyl)-Anthranilic Acid; N-(2-Formyl-3-Chlorophenyl) Anthranilic Acid; N-(2-Methyl-3- Chloro-4-Hydroxyphenyl)-Anthranilic Acid; Tolfenamic Acid M4A; N-(2-Methyl-3-Chloro-5-Hydroxyphenyl)-Anthranilic Acid; Tolfenamic Acid M5A; Tolfenamic Acid M5B; N-(2-Carboxy-3-Chlorophenyl)-Anthranilic Acid; N-(2-Methyl-3-Chloro-4-Metoxyphenyl)-Anthranilic Acid; Telmisartan; Telmisartan Glucuronide; trimethylamine; thiomethyl-conjugate-acetaminophen; Trimethylamine N-oxide; Tolcapone; Tolcapone N-Acetyl Amino Metabolite; Tolcapone N-Acetyl Amino Glucuronide; Tolcapone Amine Derivative; Tolcapone Amine Glucuronide; Tolcapone 3-Beta-D-Glucuronide; Tempol 1-O-Glucuronide And 4-O-Glucoside; Tempol 4-O-Glucoside; Tempol 4-O-Glucuronide; Tempol Hydroxylamine; Trehalose; L-tryptophan; thiomethyl-sulphoxide-acetaminophen-glucuronide; thiosulfate(2-); tetradecanoate (n-C14:0); L-tyrosine; uracil; Uridine; L-valine; Xanthine; aldehydo-D-xylose; Zinc.

Genes: ECF_RS20680, ECF_RS10845, ECF_RS01495, ECF_RS12530, ECF_RS05235, ECF_RS01280, ECF_RS21370, ECF_RS04115, ECF_RS16750, ECF_RS10835, ECF_RS11310, ECF_RS00050, ECF_RS28965, ECF_RS22090, ECF_RS01430, ECF_RS07750, ECF_RS09090, ECF_RS10850, ECF_RS06645, ECF_RS18285, ECF_RS00525, ECF_RS18315, ECF_RS0125920, ECF_RS18950, ECF_RS18395, ECF_RS20700, ECF_RS18945, ECF_RS18305, ECF_RS18220, ECF_RS18345, ECF_RS15835, ECF_RS18290, ECF_RS24395, ECF_RS24210, ECF_RS02530, ECF_RS15840, ECF_RS00715, ECF_RS18060, ECF_RS0125910, ECF_RS15070, ECF_RS11655, ECF_RS13485, ECF_RS12525, ECF_RS03465, ECF_RS08700, ECF_RS18280, ECF_RS15030, ECF_RS04165, ECF_RS21660, ECF_RS15820, ECF_RS14410, ECF_RS15825, ECF_RS18355, ECF_RS17085, ECF_RS00815, ECF_RS01285, ECF_RS18320, ECF_RS18225, ECF_RS18350, ECF_RS00530, ECF_RS24385, ECF_RS15830, ECF_RS18270, ECF_RS07795, ECF_RS18260, ECF_RS16215, ECF_RS0125915, ECF_RS10855, ECF_RS06650, ECF_RS18365, ECF_RS02355, ECF_RS18310, ECF_RS18300, ECF_RS18330, ECF_RS18340, ECF_RS03470, ECF_RS17100, ECF_RS18265, ECF_RS18275, ECF_RS07280, ECF_RS20605, ECF_RS18250, ECF_RS0125640, ECF_RS18295, ECF_RS00710, ECF_RS22100, ECF_RS19210, ECF_RS0125925, ECF_RS18955, ECF_RS06315, ECF_RS24390, ECF_RS19915, ECF_RS18325, ECF_RS06310, ECF_RS18255, ECF_RS07005, ECF_RS24400, ECF_RS18360, ECF_RS01330, ECF_RS01275, ECF_RS24405, ECF_RS10860, ECF_RS17095, ECF_RS04760, ECF_RS00795